AGORA2 Streptococcus agalactiae BSU454: Vitamin A metabolism
Organism: Streptococcus agalactiae BSU454
4 reactions and 6 genes.

- NAD+ + All-trans-Retinol <-> H+ + NADH + All-trans-Retinal in the cytosol. Retinol Dehydrogenase (All-Trans) (EC 1.1.1.1, 1.1.1.105), encoded by QOR44_RS07990 or SAG0093_RS113655 or SAG0093_RS113660. Rhea 21287; KEGG R02124; MetaNetX MNXR103439.
- All-trans-Retinol <-> 11-cis-retinol in the cytosol. Retinol Isomerase (11-Cis) (EC 5.2.1.7), encoded by tpiA. MetaNetX MNXR104002.
- Palmitoyl-CoA (n-C16:0CoA) + 11-cis-retinol <-> 11-Cis-Retinyl-Palmitate + CoA in the cytosol. Long-Chain-Alcohol O-Fatty-Acyltransferase (EC 2.3.1.75, 2.3.1.76, 2.3.1.135), encoded by WP_032455489.1 or SAG0093_RS114015. KEGG R08381.
- Acyl coenzyme A + All-trans-Retinol <-> Retinyl Ester + CoA + H+ in the cytosol. Acyl-CoA:retinol O-acyltransferase, encoded by WP_032455489.1 or SAG0093_RS114015.

Genes: WP_032455489.1, SAG0093_RS114015, QOR44_RS07990, SAG0093_RS113655, SAG0093_RS113660, tpiA